Inositol phosphate metabolism in Bacteroides ovatus ATCC 8483
Subsystem of Bacteroides ovatus ATCC 8483 (Tharos-ux/miscoto_tp), a genome-scale metabolic model of Bacteroides ovatus ATCC 8483. It holds 5 reactions and 5 genes.

- 1D-myo-inositol 1-phosphate(2-) <=> D-Glucose 6-phosphate in the cytosol. Myo-inositol-1-phosphate isomerase (EC 5.5.1.4), encoded by 0000000.0.peg.3630.
- H2O + 1D-myo-inositol 1-phosphate(2-) => phosphate + myo-inositol in the cytosol. myo-inositol 1-phosphatase (EC 3.1.3.25), encoded by 0000000.0.peg.745.
- NAD+ + myo-inositol => H+ + NADH + 2-Inosose in the cytosol. inositol 2 dehydrogenase (EC 1.1.1.18), encoded by (0000000.0.peg.2679 and 0000000.0.peg.2680) or 0000000.0.peg.2858.
- H2O + 1D-myo-inositol 3-phosphate(2-) => phosphate + myo-inositol in the cytosol. myo-inositol 3-phosphatase (EC 3.1.3.25), encoded by 0000000.0.peg.745.
- H2O + 1D-myo-inositol 4-phosphate(2-) => phosphate + myo-inositol in the cytosol. myo-inositol 4-phosphatase (EC 3.1.3.25), encoded by 0000000.0.peg.745.